Nucleotide salvage pathway in Salmonella enterica subsp enterica serovar Enteritidis str CDC 2010K 0895
Subsystem of AGORA2 Salmonella enterica subsp enterica serovar Enteritidis str CDC 2010K 0895, a genome-scale metabolic model of Salmonella enterica subsp enterica serovar Enteritidis str CDC 2010K 0895, version 2.01. It holds 4 reactions and 4 genes.

reaction | equation | compartment | EC | gene rule | PMID
Adenine Phosphoribosyltransferase | Adenine + 5-Phospho-alpha-D-ribose 1-diphosphate → AMP + Diphosphate | cytosol | 2.4.2.7, 2.4.2.8 | SEEE0895_RS30865 | -
Guanine Phosphoribosyltransferase | Guanine + 5-Phospho-alpha-D-ribose 1-diphosphate → GMP + Diphosphate | cytosol | 2.4.2.22, 2.4.2.7, 2.4.2.8 | SEEE0895_RS26315 or SEEE0895_RS30040 | -
Hypoxanthine Phosphoribosyltransferase (Hypoxanthine) | Hypoxanthine + 5-Phospho-alpha-D-ribose 1-diphosphate → IMP + Diphosphate | cytosol | 2.4.2.8 | SEEE0895_RS26315 | -
uracil phosphoribosyltransferase | 5-Phospho-alpha-D-ribose 1-diphosphate + uracil → Diphosphate + UMP | cytosol | 2.4.2.9 | SEEE0895_RS27220 and unknown gene | -